Pathway: Protein export - Escherichia coli O145:H28 RM13514 (EHEC)
KEGG pathway ecoo03060
Organism: Escherichia coli O145:H28 RM13514 (EHEC) (Prokaryotes > Bacteria > Enterobacteria > Escherichia)
Derived from the reference map by orthology, which does not show that the pathway is active here.
Class: Genetic Information Processing > Folding, sorting and degradation

Genes
* secY (ECRM13514_4262): Preprotein translocase secY subunit [K03076]
* secE (ECRM13514_5101): Preprotein translocase subunit SecE [K03073]
* secG (ECRM13514_4134): Preprotein translocase subunit SecG [K03075]
* secD (ECRM13514_0437): Protein-export membrane protein SecD [K03072]
* secF (ECRM13514_0436): Protein-export membrane protein SecF [K03074]
* yajC (ECRM13514_0438): Preprotein translocase subunit YajC [K03210]
* yidC (ECRM13514_4771): Inner membrane protein translocase component YidC, long form [K03217]
* secA (ECRM13514_0102): Protein export cytoplasm protein SecA ATPase RNA helicase [K03070; EC 7.4.2.8]
* secB (ECRM13514_4601): Protein export cytoplasm chaperone protein (SecB, maintains protein to be exported in unfolded state) [K03071]
* yacA (ECRM13514_0101): Secretion monitor precursor [K13301]
* ffh (ECRM13514_3436): Signal recognition particle, subunit Ffh SRP54 [K03106; EC 3.6.5.4]
* ftsY (ECRM13514_4418): Signal recognition particle receptor protein FtsY (alpha subunit) [K03110]
* tatA (ECRM13514_4909): Twin-arginine translocation protein TatA [K03116]
* tatB (ECRM13514_4910): Twin-arginine translocation protein TatB [K03117]
* tatC (ECRM13514_4911): Twin-arginine translocation protein TatC [K03118]
* tatE (ECRM13514_0650): Twin-arginine translocation protein TatE [K03425]
* lepB (ECRM13514_3395): Signal peptidase I [K03100; EC 3.4.21.89]
* lspA (ECRM13514_0026): Lipoprotein signal peptidase [K03101; EC 3.4.23.36]
